Cardiolipin Biosynthesis CL(18:2(9Z,12Z)/22:5(7Z,10Z,13Z,16Z,19Z)/16:1(9Z)/16:1(9Z)) (SMP0659229)

Organism: Rattus norvegicus
Category: Metabolite Pathway / Metabolic
Propagated by homology from SMP02

Description
Cardiolipin (CL) is an important component of the inner mitochondrial membrane where it constitutes about 20% of the total lipid composition. It is essential for the optimal function of numerous enzymes that are involved in mitochondrial energy metabolism (Wikipedia). Cardiolipin biosynthesis occurs mainly in the mitochondria, but there also exists an alternative synthesis route for CDP-diacylglycerol that takes place in the endoplasmic reticulum. This second route may supplement this pathway. All membrane-localized enzymes are coloured dark green in the image. First, dihydroxyacetone phosphate (or glycerone phosphate) from glycolysis is used by the cytosolic enzyme glycerol-3-phosphate dehydrogenase [NAD(+)] to synthesize sn-glycerol 3-phosphate. Second, the mitochondrial outer membrane enzyme glycerol-3-phosphate acyltransferase esterifies an acyl-group to the sn-1 position of sn-glycerol 3-phosphate to form 1-acyl-sn-glycerol 3-phosphate (lysophosphatidic acid or LPA). Third, the enzyme 1-acyl-sn-glycerol-3-phosphate acyltransferase converts LPA into phosphatidic acid (PA or 1,2-diacyl-sn-glycerol 3-phosphate) by esterifying an acyl-group to the sn-2 position of the glycerol backbone. PA is then transferred to the inner mitochondrial membrane to continue cardiolipin synthesis. Fourth, magnesium-dependent phosphatidate cytidylyltransferase catalyzes the conversion of PA into CDP-diacylglycerol. Fifth, CDP-diacylglycerol--glycerol-3-phosphate 3-phosphatidyltransferase synthesizes phosphatidylglycerophosphate (PGP). Sixth, phosphatidylglycerophosphatase and protein-tyrosine phosphatase dephosphorylates PGP to form phosphatidylglycerol (PG). Last, cardiolipin synthase catalyzes the synthesis of cardiolipin by transferring a phosphatidyl group from a second CDP-diacylglycerol to PG. It requires a divalent metal cation cofactor.

References
PMID 15057822, PMID 22673903, PMID 15489334, PMID 15632090